Amino sugar and nucleotide sugar metabolism in Branchiibius sp. NY16-3462-2
Subsystem of 1807500.0 (lanl/friendlyNets), a genome-scale metabolic model of Branchiibius sp. NY16-3462-2. It holds 13 reactions and 12 genes.
The model file names no subsystems; reactions are grouped by the subsystem or pathway that their identifiers have in BiGG, VMH, KEGG or MetaCyc, so a group may be only a fragment of its pathway.

reaction | equation | compartment | EC | gene rule | PMID
N-acetylmuramate 6-phosphate hydro-lyase (N-acetyl-D-glucosamine 6-phosphate forming) | H2O + MurNAc 6-phosphate <-> D-Lactate + H+ + N-Acetyl-D-glucosamine 6-phosphate | cytosol | 4.2.1.126 | KYH45262.1 | -
N-Acetyl-D-glucosamine-6-phosphate amidohydrolase | N-Acetyl-D-glucosamine 6-phosphate + H2O <-> Acetate + D-Glucosamine phosphate | cytosol | 3.5.1.25 | KYH45875.1 | -
D-glucosamine-6-phosphate aminohydrolase (ketol isomerizing) | H2O + D-Glucosamine phosphate -> NH3 + D-fructose-6-phosphate | cytosol | 3.5.99.6 | KYH46333.1 | -
D-Glucosamine 1-phosphate 1,6-phosphomutase | D-Glucosamine1-phosphate <-> D-Glucosamine phosphate | cytosol | 5.4.2.10 | KYH46049.1 | -
UDP-N-acetylmuramate:NADP+ oxidoreductase | NADP + UDP-MurNAc <-> UDP-N-acetylglucosamine enolpyruvate + NADPH + H+ | cytosol | 1.1.1.158, 1.3.1.98 | KYH46133.1 | -
chitobiose N-acetylglucosaminohydrolase | Chitobiose + H2O -> 2 N-Acetyl-D-glucosamine | cytosol | 3.2.1.52 | KYH44401.1 or KYH43789.1 or KYH45061.1 | -
N-acetyl-D-glucosamine 2-epimerase | N-Acetyl-D-glucosamine <-> N-Acetyl-D-mannosamine | cytosol | 2.7.1.59, 5.1.3.8 | KYH45252.1 | -
phosphoenolpyruvate:N-acetyl-D-mannosamine C-(1-carboxyvinyl)transferase (phosphate-hydrolysing, 2-carboxy-2-oxoethyl-forming) | N-Acetyl-D-mannosamine + H2O + Phosphoenolpyruvate -> Neu5Ac + Phosphate | cytosol | 2.5.1.56, 4.1.3.19 | KYH42986.1 | -
Acetyl-CoA:D-glucosamine-1-phosphate N-acetyltransferase | D-Glucosamine1-phosphate + Acetyl-CoA -> N-Acetyl-D-glucosamine1-phosphate + CoA + H+ | cytosol | 2.3.1.157 | KYH45720.1 and KYH45720.1 | -
UTP:N-acetyl-alpha-D-glucosamine-1-phosphate uridylyltransferase | UTP + N-Acetyl-D-glucosamine1-phosphate -> PPi + UDP-N-acetylglucosamine | cytosol | 2.7.7.23 | KYH45720.1 and KYH45720.1 | -
Phosphoenolpyruvate:UDP-N-acetyl-D-glucosamine 1-carboxyvinyl-transferase | UDP-N-acetylglucosamine + Phosphoenolpyruvate -> Phosphate + UDP-N-acetylglucosamine enolpyruvate | cytosol | 2.5.1.7 | KYH44096.1 | -
UDP-N-acetyl-D-glucosamine 4-epimerase | UDP-N-acetylglucosamine -> UDP-N-acetyl-D-galactosamine | cytosol | 5.1.3.2, 5.1.3.7 | - | -
UDP-N-acetyl-D-glucosamine 2-epimerase | UDP-N-acetylglucosamine -> UDP-N-acetyl-D-mannosamine | cytosol | 5.1.3.14 | - | -

Genes: KYH45875.1, KYH45262.1, KYH42986.1, KYH46333.1, KYH46133.1, KYH44096.1, KYH44401.1, KYH43789.1, KYH45061.1, KYH45720.1, KYH45252.1, KYH46049.1